De Novo Triacylglycerol Biosynthesis TG(18:1(11Z)/20:3(5Z,8Z,11Z)/22:0) (SMP0090295, PW091315)

Organism: Rattus norvegicus
Category: Metabolic

Summary
A triglyceride (TG, triacylglycerol, TAG, or triacylglyceride) is an ester derived from glycerol and three fatty acids. Triglycerides are the main constituents of body fat in humans and other animals, as well as vegetable fat. They are also present in the blood to enable the bidirectional transference of adipose fat and blood glucose from the liver, and are a major component of human skin oils (Wikipedia). De novo biosynthesis of triglycerides is also known as the phosphatidic acid pathway, and it is mainly associated with the liver and adipose tissue. All membrane-localized enzymes are coloured dark green in the image. First, dihydroxyacetone phosphate (or glycerone phosphate) from glycolysis is used by the cytosolic enzyme glycerol-3-phosphate dehydrogenase [NAD(+)] to synthesize sn-glycerol 3-phosphate. Second, the mitochondrial outer membrane enzyme glycerol-3-phosphate acyltransferase esterifies an acyl-group to the sn-1 position of sn-glycerol 3-phosphate to form 1-acyl-sn-glycerol 3-phosphate (lysophosphatidic acid or LPA). The next three steps are localized to the endoplasmic reticulum membrane. The enzyme 1-acyl-sn-glycerol-3-phosphate acyltransferase converts LPA into phosphatidic acid (1,2-diacyl-sn-glycerol 3-phosphate) by esterifying an acyl-group to the sn-2 position of the glycerol backbone. Next, magnesium-dependent phosphatidate phosphatase catalyzes the conversion of phosphatidic acid into diacylglycerol. Last, the enzyme diacylglycerol O-acyltransferase synthesizes triacylglycerol from diacylglycerol and a fatty acyl-CoA.

Reactions
1. NADH + Dihydroxyacetone phosphate + Hydrogen Ion => NAD + Glycerol 3-phosphate; enzyme: Glycerol-3-phosphate dehydrogenase [NAD(+)], cytoplasmic (Gpd1l)
2. Glycerol 3-phosphate + cis-Vaccenoyl-CoA => Coenzyme A + LPA(18:1(11Z)/0:0); enzyme: Glycerol-3-phosphate acyltransferase 2, mitochondrial (Gpat2)
3. Transport: LPA(18:1(11Z)/0:0) [Mitochondrial Outer Membrane] => LPA(18:1(11Z)/0:0) [Endoplasmic Reticulum Membrane]
4. Meadoyl-CoA + LPA(18:1(11Z)/0:0) => Coenzyme A + PA(18:1(11Z)/20:3(5Z,8Z,11Z)); enzyme: 1-acylglycerol-3-phosphate O-acyltransferase 1
5. Water + PA(18:1(11Z)/20:3(5Z,8Z,11Z)) => DG(18:1(11Z)/20:3(5Z,8Z,11Z)/0:0) + Phosphate; enzyme: Lipin 2
6. Docosanoyl-CoA + DG(18:1(11Z)/20:3(5Z,8Z,11Z)/0:0) => Coenzyme A + TG(18:1(11Z)/20:3(5Z,8Z,11Z)/22:0); enzyme: Diacylglycerol O-acyltransferase (Dgat1)

Linked pathways
Glycolysis via Dihydroxyacetone phosphate

Proteins
Glycerol-3-phosphate dehydrogenase [NAD(+)] (Gpd1l, D3ZAP9); Glycerol-3-phosphate acyltransferase 2, mitochondrial (Gpat2, D3ZI76); 1-acylglycerol-3-phosphate O-acyltransferase 1; Lipin 2; Diacylglycerol O-acyltransferase 1 (Dgat1, Q9ERM3)

Metabolites
Coenzyme A; DG(18:1(11Z)/20:3(5Z,8Z,11Z)/0:0); Dihydroxyacetone phosphate; Docosanoyl-CoA; Glycerol 3-phosphate; Hydrogen Ion; LPA(18:1(11Z)/0:0); Meadoyl-CoA; NAD; NADH; PA(18:1(11Z)/20:3(5Z,8Z,11Z)); Phosphate; TG(18:1(11Z)/20:3(5Z,8Z,11Z)/22:0); Water; cis-Vaccenoyl-CoA